Propanoate metabolism in Gardnerella vaginalis
Subsystem of 2702.269 (emmamglass/bacterialvaginosis_interactions), a genome-scale metabolic model of Gardnerella vaginalis. It holds 5 reactions and 6 genes.
The model file names no subsystems; reactions are grouped by the subsystem or pathway that their identifiers have in BiGG, VMH, KEGG or MetaCyc, so a group may be only a fragment of its pathway.
The model names genes by KEGG entries, such as gvg:HMPREF0421_20574. These are probably homologs, not this organism's own genes.

- Propionate + ATP <=> ADP + Propionyl phosphate in the cytosol. ATP:propanoate phosphotransferase (EC 2.7.2.1, 2.7.2.15), encoded by gvg:HMPREF0421_20574.
- Propionyl-CoA + Phosphate <=> Propionyl phosphate + CoA in the cytosol. PTAALT-RXN (EC 2.3.1.-, 2.3.1.222, 2.3.1.8), encoded by gvg:HMPREF0421_20575.
- 2-Hydroxybutyrate + NAD <=> 2-Oxobutyrate + NADH + H+ in the cytosol. 2-Hydroxybutyrate:NAD+ oxidoreductase (EC 1.1.1.27), encoded by gvg:HMPREF0421_20719 or gvg:HMPREF0421_20527.
- CoA + 2-Oxobutyrate <=> Formate + Propionyl-CoA in the cytosol. 2-Oxobutanoate formate lyase (EC 2.3.1.-, 2.3.1.54), encoded by gvg:HMPREF0421_20633.
- 1,2-Propanediol + NAD <=> NADH + H+ + L-Lactaldehyde in the cytosol. Propane-1,2-diol:NAD+ oxidoreductase (EC 1.1.1.77), encoded by gvh:HMPREF9231_0868.

Genes: gvg:HMPREF0421_20575, gvg:HMPREF0421_20574, gvg:HMPREF0421_20719, gvg:HMPREF0421_20527, gvh:HMPREF9231_0868, gvg:HMPREF0421_20633